Benzoate degradation in Streptococcus pyogenes serotype M49 (strain NZ131)
Subsystem of Path2Models BMID000000140874, a genome-scale metabolic model of Streptococcus pyogenes serotype M49 (strain NZ131). It holds 7 reactions and 7 genes.
The model assigns no subsystems; reactions are grouped by the KEGG pathway of their KEGG reaction, so a group may be only a fragment of its pathway. Arrows are two-way because the pipeline did not curate directions.

1. Acetyl-CoA:acetyl-CoA C-acetyltransferase, EC 2.3.1.16, 2.3.1.9
   CoA + acetoacetyl-CoA(4-) <=> 2 acetyl-CoA(4-)  (intracellular)
   Genes: Spy49_0123 or Spy49_0440 or Spy49_1268

2. acetaldehyde:NAD+ oxidoreductase (CoA-acetylating), EC 1.2.1.10
   H(+) + NADH(2-) + acetyl-CoA(4-) <=> CoA + acetaldehyde + NAD(+)  (intracellular)
   Genes: Spy49_0038

3. 2-Hydroxymuconate semialdehyde:NAD+ 6-oxidoreductase, EC 1.2.1.-, 1.2.1.32, 1.2.1.85
   2-Hydroxymuconate semialdehyde + H2O + NAD(+) <=> H(+) + NADH(2-) + (3E)-2-oxohex-3-enedioate  (intracellular)

4. R03966, EC 5.3.2.-, 5.3.2.6
   (3E)-2-oxohex-3-enedioate <=> (3E)-2-oxohex-3-enedioate  (intracellular)
   Genes: Spy49_0892c or MetaCyc_GC4Q_1079_MONOMER

5. 4-Oxalocrotonate carboxy-lyase, EC 4.1.1.77
   H(+) + (3E)-2-oxohex-3-enedioate <=> CO(2) + 2-Hydroxy-2,4-pentadienoate  (intracellular)

6. Glutaconyl-1-CoA carboxy-lyase, EC 1.3.8.6, 4.1.1.70
   H(+) + trans-glutaconyl-CoA <=> CO(2) + crotonoyl-CoA(4-)  (intracellular)

7. (S)-3-Hydroxybutanoyl-CoA hydro-lyase, EC 4.2.1.-, 4.2.1.116, 4.2.1.17, 4.2.1.55
   H2O + crotonoyl-CoA(4-) <=> (S)-3-hydroxybutanoyl-CoA(4-)  (intracellular)
   Genes: MetaCyc_GC4Q_1544_MONOMER

Genes: Spy49_0123, Spy49_0440, Spy49_1268, Spy49_0892c, MetaCyc_GC4Q_1079_MONOMER, Spy49_0038, MetaCyc_GC4Q_1544_MONOMER